Cardiolipin Biosynthesis CL(a-13:0/18:2(9Z,11Z)/i-16:0/a-25:0)[rac] (SMP0406728)

Organism: Mus musculus
Category: Metabolite Pathway / Metabolic

Summary
Cardiolipin (CL) is an important component of the inner mitochondrial membrane where it constitutes about 20% of the total lipid composition. It is essential for the optimal function of numerous enzymes that are involved in mitochondrial energy metabolism (Wikipedia). Cardiolipin biosynthesis occurs mainly in the mitochondria, but there also exists an alternative synthesis route for CDP-diacylglycerol that takes place in the endoplasmic reticulum. This second route may supplement this pathway. All membrane-localized enzymes are coloured dark green in the image. First, dihydroxyacetone phosphate (or glycerone phosphate) from glycolysis is used by the cytosolic enzyme glycerol-3-phosphate dehydrogenase [NAD(+)] to synthesize sn-glycerol 3-phosphate. Second, the mitochondrial outer membrane enzyme glycerol-3-phosphate acyltransferase esterifies an acyl-group to the sn-1 position of sn-glycerol 3-phosphate to form 1-acyl-sn-glycerol 3-phosphate (lysophosphatidic acid or LPA). Third, the enzyme 1-acyl-sn-glycerol-3-phosphate acyltransferase converts LPA into phosphatidic acid (PA or 1,2-diacyl-sn-glycerol 3-phosphate) by esterifying an acyl-group to the sn-2 position of the glycerol backbone. PA is then transferred to the inner mitochondrial membrane to continue cardiolipin synthesis. Fourth, magnesium-dependent phosphatidate cytidylyltransferase catalyzes the conversion of PA into CDP-diacylglycerol. Fifth, CDP-diacylglycerol--glycerol-3-phosphate 3-phosphatidyltransferase synthesizes phosphatidylglycerophosphate (PGP). Sixth, phosphatidylglycerophosphatase and protein-tyrosine phosphatase dephosphorylates PGP to form phosphatidylglycerol (PG). Last, cardiolipin synthase catalyzes the synthesis of cardiolipin by transferring a phosphatidyl group from a second CDP-diacylglycerol to PG. It requires a divalent metal cation cofactor.

References
PMID 3027100, PMID 3755721, PMID 3015943, PMID 1721057, PMID 16682971, PMID 16141072